1897011.0 (lanl/friendlyNets): Alanine, aspartate and glutamate metabolism
Organism: Oscillibacter sp. 57_20
12 reactions and 15 genes.
The model file names no subsystems; reactions are grouped by the subsystem or pathway that their identifiers have in BiGG, VMH, KEGG or MetaCyc, so a group may be only a fragment of its pathway.

reaction | equation | compartment | EC | gene rule | PMID
rxn00340_c0: L-Aspartate:ammonia ligase (AMP-forming) | ATP + NH3 + L-Aspartate => PPi + AMP + 2 H+ + L-Asparagine | cytosol | 6.3.1.1, 6.3.5.4 | OLA39935.1 | -
rxn00348_c0: aspartate racemase | L-Aspartate <=> D-Aspartate | cytosol | 5.1.1.13 | OLA41351.1 | -
rxn00113_c0: Carbon-dioxide:ammonia ligase (ADP-forming,carbamate-phosphorylating) | H2O + 2 ATP + CO2 + NH3 => Carbamoylphosphate + 2 ADP + Phosphate + 3 H+ | cytosol | 6.3.4.16, 6.3.4.16- | OLA42608.1 | -
rxn00416_c0: L-aspartate:L-glutamine amido-ligase (AMP-forming) | L-Glutamine + H2O + ATP + L-Aspartate => L-Asparagine + PPi + AMP + L-Glutamate + 2 H+ | cytosol | 6.3.5.4 | OLA39998.1 | -
rxn00191_c0: L-Alanine:2-oxoglutarate aminotransferase | 2-Oxoglutarate + L-Alanine <=> Pyruvate + L-Glutamate | cytosol | 2.6.1.2 | OLA41976.1 | -
rxn00555_c0: L-glutamine:D-fructose-6-phosphate isomerase (deaminating) | L-Glutamine + D-fructose-6-phosphate <=> D-Glucosamine phosphate + L-Glutamate | cytosol | 2.6.1.16 | OLA39813.1 | -
rxn00187_c0: L-Glutamate:ammonia ligase (ADP-forming) | ATP + NH3 + L-Glutamate => ADP + Phosphate + L-Glutamine + H+ | cytosol | 6.3.1.2 | OLA42606.1 or OLA42065.1 or OLA41343.1 | -
rxn00189_c0: L-Glutamine amidohydrolase | H2O + L-Glutamine => NH3 + L-Glutamate | cytosol | 3.5.1.2, 3.5.1.38, 6.3.5.4 | OLA39840.1 or OLA39839.1 | -
rxn00184_c0: L-Glutamate:NADP+ oxidoreductase (deaminating) | H2O + NADP + L-Glutamate <=> NADPH + NH3 + 2-Oxoglutarate + H+ | cytosol | 1.4.1.3, 1.4.1.4 | OLA40506.1 or OLA41711.1 | -
rxn00260_c0: L-Aspartate:2-oxoglutarate aminotransferase | 2-Oxoglutarate + L-Aspartate <=> L-Glutamate + Oxaloacetate | cytosol | 2.6.1.1 | OLA41052.1 or OLA42069.1 | -
rxn00085_c0: L-Glutamate:NADP+ oxidoreductase (transaminating) | NADP + 2 L-Glutamate <=> NADPH + 2-Oxoglutarate + L-Glutamine + H+ | cytosol | 1.4.1.13 | OLA41711.1 | -
rxn15064_c0: L-glutamine:D-fructose-6-phosphate isomerase (deaminating) | L-Glutamine + 6-O-phosphonato-beta-D-fructofuranose => L-Glutamate + D-Glucosamine phosphate | cytosol | 2.6.1.16 | - | -